ethanolamine utilization in an organism or community that the file does not name
Subsystem of C_beijerinckii_13821 (DriesClose/Validation-PaRMMoSaHN), a genome-scale metabolic model of an organism or community that the file does not name. It holds 19 reactions and 13 genes.

1. acetyl-CoA:phosphate acetyltransferase (rxn00173_c0), EC 2.3.1.8
   Phosphate + Acetyl-CoA <-> CoA + Acetylphosphate  (cytosol)
   Genes: EGBHEG_19485

2. ATP:acetate phosphotransferase (rxn00225_c0), EC 2.7.2.1
   ATP + Acetate <-> ADP + Acetylphosphate  (cytosol)
   Genes: EGBHEG_19490

3. Ethanol:NAD+ oxidoreductase (rxn00543_c0), EC 1.1.1.1
   NAD + Ethanol <-> H+ + NADH + Acetaldehyde  (cytosol)
   Genes: EGBHEG_21390 or EGBHEG_23635

4. Glycerol:NAD+ oxidoreductase (rxn00763_c0), EC 1.1.1.1
   NAD + Glycerol <-> H+ + NADH + D-Glyceraldehyde  (cytosol)
   Genes: EGBHEG_13255 or EGBHEG_14870 or EGBHEG_21390 or EGBHEG_23635

5. Retinol:NAD+ oxidoreductase (rxn01530_c0), EC 1.1.1.1
   NAD + Retinol <-> H+ + NADH + Retinal  (cytosol)
   Genes: EGBHEG_14345 or EGBHEG_21390 or EGBHEG_23635

6. Propane-1,3-diol:NAD+ 1-oxidoreductase (rxn01710_c0), EC 1.1.1.1
   H+ + NADH + Propanal <-> NAD + Optal  (cytosol)
   Genes: EGBHEG_00960 or EGBHEG_02120 or EGBHEG_03285 or EGBHEG_09470 or EGBHEG_12345 or EGBHEG_21390 or EGBHEG_22150 or EGBHEG_23635

7. Phenylethylalcohol:NAD+ oxidoreductase (rxn01902_c0), EC 1.1.1.1
   NAD + 2-phenylethanol <-> H+ + NADH + alpha-Tolualdehyde  (cytosol)
   Genes: EGBHEG_21390 or EGBHEG_23635

8. 4-Hydroxyphenylethanol:NAD+ oxidoreductase (rxn02996_c0), EC 1.1.1.1
   NAD + Tyrosol <-> H+ + NADH + 4-Hydroxyphenylacetaldehyde  (cytosol)
   Genes: EGBHEG_21390 or EGBHEG_23635

9. rxn03282 (rxn03282_c0), EC 1.1.1.1
   NAD + 5beta-Cholestane-3alpha,7alpha,26-triol <-> H+ + NADH + 3alpha,7alpha-Dihydroxy-5beta-cholestan-26-al  (cytosol)
   Genes: EGBHEG_21390 or EGBHEG_23635

10. 3,4-Dihydroxyphenylethyleneglycol:NAD+ oxidoreductase (rxn03333_c0), EC 1.1.1.1
   NAD + 3,4-Dihydroxyphenylethyleneglycol <-> H+ + NADH + 3,4-Dihydroxymandelaldehyde  (cytosol)
   Genes: EGBHEG_21390 or EGBHEG_23635

11. 3-Methylbutanol:NAD(P) oxidoreductase (rxn03955_c0), EC 1.1.1.1
   NAD + Isoamyl alcohol <-> H+ + NADH + 3-Methylbutanal  (cytosol)
   Genes: EGBHEG_21390 or EGBHEG_23635

12. 1-hydroxymethylnaphthalene:NAD+ oxidoreductase (rxn04726_c0), EC 1.1.1.1
   NAD + 1-Naphthalenemethanol <-> H+ + NADH + 1-Naphthaldehyde  (cytosol)
   Genes: EGBHEG_21390 or EGBHEG_23635

13. (2-naphthyl)methanol:NAD+ oxidoreductase (rxn04736_c0), EC 1.1.1.1
   NAD + (2-Naphthyl)methanol <-> H+ + NADH + 2-Naphthaldehyde  (cytosol)
   Genes: EGBHEG_21390 or EGBHEG_23635

14. Trichloroethanol:NAD+ oxidoreductase (rxn04908_c0), EC 1.1.1.1
   H+ + NADH + Chloral hydrate -> H2O + NAD + Trichloroethanol  (cytosol)
   Genes: EGBHEG_21390 or EGBHEG_23635

15. alcophosphamide:NAD+ oxidoreductase (rxn11809_c0), EC 1.1.1.1
   H+ + NADH + Aldophosphamide <-> NAD + Alcophosphamide  (cytosol)
   Genes: EGBHEG_21390 or EGBHEG_23635

16. 2-phenyl-1,3-propanediol monocarbamate:NAD+ oxidoreductase (rxn11834_c0), EC 1.1.1.1
   NAD + 2-Phenyl-1,3-propanediol monocarbamate <-> H+ + NADH + 3-Carbamoyl-2-phenylpropionaldehyde  (cytosol)
   Genes: EGBHEG_21390 or EGBHEG_23635

17. 4-hydroxy-5-phenyltetrahydro-1,3-oxazin-2-one:NAD+ oxidoreductase (rxn11838_c0), EC 1.1.1.1
   NAD + 4-Hydroxy-5-phenyltetrahydro-1,3-oxazin-2-one <-> H+ + NADH + 5-Phenyl-1,3-oxazinane-2,4-dione  (cytosol)
   Genes: EGBHEG_21390 or EGBHEG_23635

18. trans-3-Chloro-2-propene-1-ol:NAD+ oxidoreductase (rxn14054_c0), EC 1.1.1.1
   NAD + trans-3-Chloro-2-propene-1-ol <-> H+ + NADH + 3-Chloroallyl aldehyde  (cytosol)
   Genes: EGBHEG_21390 or EGBHEG_23635

19. cis-3-Chloro-2-propene-1-ol:NAD+ oxidoreductase (rxn14089_c0), EC 1.1.1.1
   NAD + cis-3-Chloro-2-propene-1-ol <-> H+ + NADH + cis-3-Chloroallyl aldehyde  (cytosol)
   Genes: EGBHEG_21390 or EGBHEG_23635

Genes: EGBHEG_19485, EGBHEG_19490, EGBHEG_21390, EGBHEG_23635, EGBHEG_13255, EGBHEG_14870, EGBHEG_14345, EGBHEG_00960, EGBHEG_02120, EGBHEG_03285, EGBHEG_09470, EGBHEG_12345, EGBHEG_22150